Glycerophospholipid metabolism in Enterococcus faecalis B1249
Subsystem of AGORA2 Enterococcus faecalis B1249, a genome-scale metabolic model of Enterococcus faecalis B1249, version 2.01. It holds 155 reactions and 21 genes.

1. 14-methyl-hexa-decanoyl-ACP[acyl-carrier-protein] transferase, EC 2.3.1.180
   14-methyl-hexa-decanoyl-ACP + CoA ⇌ acyl carrier protein + fa12coa,Anteiso-C17:0 CoA Anteisoheptadecanoyl-CoA  (cytosol)
   Genes: SO3_RS19765

2. 2-methylbutanoyl-CoA[acyl-carrier-protein] transferase, EC 2.3.1.180
   2-methylbutanoyl-CoA(4-) + acyl carrier protein ⇌ 2-methylbutanoyl-ACP,2-methylbutyryl-ACP + CoA  (cytosol)
   Genes: SO3_RS19765

3. 12-methyl-tetra-decanoyl-ACP[acyl-carrier-protein] transferase, EC 2.3.1.180
   12-methyl-tetra-decanoyl-ACP + CoA ⇌ acyl carrier protein + fa4coa,Anteiso-C15:0 CoA Anteisopentadecanoyl-CoA  (cytosol)
   Genes: SO3_RS19765

4. 2-methylpropionyl-CoA[acyl-carrier-protein] transferase, EC 2.3.1.180
   acyl carrier protein + isobutyryl-CoA(4-) ⇌ 2-methylpropionyl-ACP,isobutyryl-ACP + CoA  (cytosol)
   Genes: SO3_RS19765

5. 14-methyl-pentadecanoyl-ACP[acyl-carrier-protein] transferase, EC 2.3.1.180
   14-methyl-pentadecanoyl-ACP + CoA ⇌ acyl carrier protein + fa6coa,Iso-C16:0 CoA Isohexadecanoyl-CoA  (cytosol)
   Genes: SO3_RS19765

6. 15-methyl-hexa-decanoyl-ACP[acyl-carrier-protein] transferase, EC 2.3.1.180
   15-methyl-hexa-decanoyl-ACP + CoA ⇌ acyl carrier protein + fa11coa, Iso-C17:0 CoA Isoheptadecanoyl-CoA  (cytosol)
   Genes: SO3_RS19765

7. 13-methyl-tetra-decanoyl-ACP[acyl-carrier-protein] transferase, EC 2.3.1.180
   13-methyl-tetra-decanoyl-ACP + CoA ⇌ acyl carrier protein + fa3coa,Iso-C15:0 CoA Isopentadecanoyl-CoA  (cytosol)
   Genes: SO3_RS19765

8. 12-methyl-tridecanoyl-ACP[acyl-carrier-protein] transferase, EC 2.3.1.180
   12-methyl-tridecanoyl-ACP + CoA ⇌ acyl carrier protein + fa1coa,Iso-C14:0 CoA Isotetradecanoyl-CoA  (cytosol)
   Genes: SO3_RS19765

9. 3-methylbutanoyl-CoA[acyl-carrier-protein] transferase, EC 2.3.1.180
   acyl carrier protein + Isovaleryl-CoA ⇌ 3-methylbutanoyl-ACP,isovaleryl-ACP + CoA  (cytosol)
   Genes: SO3_RS19765

10. hexadecanoyl-ACP[acyl-carrier-protein] transferase, EC 2.3.1.180
   CoA + Palmitoyl-ACP (n-C16:0ACP) ⇌ acyl carrier protein + Palmitoyl-CoA (n-C16:0CoA)  (cytosol)
   Genes: SO3_RS19765

11. stearyl-ACP[acyl-carrier-protein] transferase, EC 2.3.1.180
   CoA + Octadecanoyl-ACP (n-C18:0ACP) ⇌ acyl carrier protein + Stearoyl-CoA (n-C18:0CoA)  (cytosol)
   Genes: SO3_RS19765

12. tetradecanoyl-ACP[acyl-carrier-protein] transferase, EC 2.3.1.180
   CoA + Myristoyl-ACP (n-C14:0ACP) ⇌ acyl carrier protein + Tetradecanoyl-CoA (n-C14:0CoA)  (cytosol)
   Genes: SO3_RS19765

13. myristoyl-1-acylglycerol-3-phosphate O-acyltransferase, EC 2.3.1.51
   1-tetradecanoyl-sn-glycerol 3-phosphate + Tetradecanoyl-CoA (n-C14:0CoA) → CoA + 1,2-ditetradecanoyl-sn-glycerol 3-phosphate  (cytosol)
   Genes: SO3_RS18865

14. CDP-diacylglycerol synthetase (n-C14:0), EC 2.7.7.41
   CTP + H+ + 1,2-ditetradecanoyl-sn-glycerol 3-phosphate → CDP-1,2-ditetradecanoylglycerol + Diphosphate  (cytosol)
   Genes: SO3_RS18110

15. Phosphatidylglycerol synthase (n-C14:0), EC 2.7.8.5
   CDP-1,2-ditetradecanoylglycerol + Glycerol 3-phosphate → CMP + H+ + Phosphatidylglycerophosphate (ditetradecanoyl, n-C14:0)  (cytosol)
   Genes: SO3_RS04925

16. stearoyl-1-acylglycerol-3-phosphate O-acyltransferase, EC 2.3.1.51
   1-octadecanoyl-sn-glycerol 3-phosphate + Stearoyl-CoA (n-C18:0CoA) → CoA + 1,2-dioctadecanoyl-sn-glycerol 3-phosphate  (cytosol)
   Genes: SO3_RS18865

17. CDP-diacylglycerol synthetase (n-C18:0), EC 2.7.7.41
   CTP + H+ + 1,2-dioctadecanoyl-sn-glycerol 3-phosphate → CDP-1,2-dioctadecanoylglycerol + Diphosphate  (cytosol)
   Genes: SO3_RS18110

18. Phosphatidylglycerol synthase (n-C18:0), EC 2.7.8.5
   CDP-1,2-dioctadecanoylglycerol + Glycerol 3-phosphate → CMP + H+ + Phosphatidylglycerophosphate (dioctadecanoyl, n-C18:0)  (cytosol)
   Genes: SO3_RS04925

19. phosphatidylglycerol phosphate phosphatase (n-C18:0), EC 3.1.3.27
   H2O + Phosphatidylglycerophosphate (dioctadecanoyl, n-C18:0) → Phosphatidylglycerol (dioctadecanoyl, n-C18:0) + phosphate  (cytosol)

20. stearoyl-cardiolipin synthase, EC 2.7.8.-
   2 Phosphatidylglycerol (dioctadecanoyl, n-C18:0) ⇌ cardiolipin (tetraoctadecanoyl, n-C18:0) + Glycerol  (cytosol)
   Genes: SO3_RS14140 or SO3_RS09375

21. myristoyl-cardiolipin synthase, EC 2.7.8.-
   2 Phosphatidylglycerol (ditetradecanoyl, n-C14:0) ⇌ cardiolipin (tetratetradecanoyl, n-C14:0) + Glycerol  (cytosol)
   Genes: SO3_RS14140 or SO3_RS09375

22. palmitoyl-cardiolipin synthase, EC 2.7.8.-
   2 Phosphatidylglycerol (dihexadecanoyl, n-C16:0) ⇌ cardiolipin (tetrahexadecanoyl, n-C16:0) + Glycerol  (cytosol)
   Genes: SO3_RS09375 or SO3_RS14140

23. anteisopentadecanoyl-cardiolipin synthase, EC 2.7.8.-
   2 Phosphatidylglycerol (12-methyl-tetradecanoyl, anteiso-C15) ⇌ cardiolipin (12-methyl-tetradecanoyl, anteiso-C15) + Glycerol  (cytosol)
   Genes: SO3_RS09375 or SO3_RS14140

24. anteisoheptadecanoyl-cardiolipin synthase, EC 2.7.8.-
   2 Phosphatidylglycerol (14-methyl-hexadecanoyl, anteiso-C17) ⇌ cardiolipin (14-methyl-hexadecanoyl, anteiso-C17) + Glycerol  (cytosol)
   Genes: SO3_RS09375 or SO3_RS14140

25. isotetradecanoyl-cardiolipin synthase, EC 2.7.8.-
   2 Phosphatidylglycerol (12-methyltridecanoyl, iso-C14) ⇌ cardiolipin (12-methyl-tridecanoyl, iso-C14) + Glycerol  (cytosol)
   Genes: SO3_RS09375 or SO3_RS14140

26. isopentadecanoyl-cardiolipin synthase, EC 2.7.8.-
   2 Phosphatidylglycerol (13-methyltetradecanoyl, iso-C15) ⇌ cardiolipin (13-methyl-tetradecanoyl, iso-C15) + Glycerol  (cytosol)
   Genes: SO3_RS14140 or SO3_RS09375

27. isohexadecanoyl-cardiolipin synthase, EC 2.7.8.-
   2 Phosphatidylglycerol (14-methylpentadecanoyl, iso-C16) ⇌ cardiolipin (14-methyl-pentadecanoyl, iso-C16) + Glycerol  (cytosol)
   Genes: SO3_RS09375 or SO3_RS14140

28. isoheptadecanoyl-cardiolipin synthase, EC 2.7.8.-
   2 Phosphatidylglycerol (15-methyl-hexadecanoyl, iso-C17) ⇌ cardiolipin (15-methyl-hexadecanoyl, iso-C17) + Glycerol  (cytosol)
   Genes: SO3_RS14140 or SO3_RS09375

29. Glycerol dehydrogenase, EC 1.1.1.6
   Glycerol + NAD+ → glycerone + H+ + NADH  (cytosol)
   Genes: SO3_RS04900 or SO3_RS10610 or SO3_RS12945

30. Glycerol Kinase, EC 2.7.1.30
   ATP + Glycerol → ADP + Glycerol 3-phosphate + H+  (cytosol)
   Genes: SO3_RS15645

31. glycerol-3-phosphate acyltransferase (C12:0), EC 2.3.1.15
   Dodecanoyl-ACP (n-C12:0ACP) + Glycerol 3-phosphate → 1-acyl-sn-glycerol 3-phosphate(2-) + acyl carrier protein  (cytosol)
   Genes: SO3_RS04765 and SO3_RS14295

32. 1-tetradecanoyl-sn-glycerol 3-phosphate O-acyltransferase (n-C12:0), EC 2.3.1.51
   1-acyl-sn-glycerol 3-phosphate(2-) + Dodecanoyl-ACP (n-C12:0ACP) → acyl carrier protein + 1,2-didodecanoyl-sn-glycerol 3-phosphate  (cytosol)
   Genes: SO3_RS18865

33. CDP-diacylglycerol synthetase (n-C12:0), EC 2.7.7.41
   CTP + H+ + 1,2-didodecanoyl-sn-glycerol 3-phosphate → CDP-1,2-didodecanoylglycerol + Diphosphate  (cytosol)
   Genes: SO3_RS18110

34. Phosphatidylglycerol synthase (n-C12:0), EC 2.7.8.5
   CDP-1,2-didodecanoylglycerol + Glycerol 3-phosphate → CMP + H+ + Phosphatidylglycerophosphate (didodecanoyl, n-C12:0)  (cytosol)
   Genes: SO3_RS04925

35. Lysophospholipase L1 (2-acylglycerophosphotidate, n-C12:0), EC 3.1.1.5
   1-acyl-sn-glycerol 3-phosphate(2-) + H2O → laurate + Glycerol 3-phosphate + H+  (cytosol)
   Genes: SO3_RS06275

36. glycerol-3-phosphate acyltransferase (C14:0), EC 2.3.1.15
   Glycerol 3-phosphate + Myristoyl-ACP (n-C14:0ACP) → 1-tetradecanoyl-sn-glycerol 3-phosphate + acyl carrier protein  (cytosol)
   Genes: SO3_RS14295 and SO3_RS04765

37. 1-tetradecanoyl-sn-glycerol 3-phosphate O-acyltransferase (n-C14:0), EC 2.3.1.51
   1-tetradecanoyl-sn-glycerol 3-phosphate + Myristoyl-ACP (n-C14:0ACP) → acyl carrier protein + 1,2-ditetradecanoyl-sn-glycerol 3-phosphate  (cytosol)
   Genes: SO3_RS18865

38. Lysophospholipase L1 (2-acylglycerophosphotidate, n-C14:0), EC 3.1.1.5
   1-tetradecanoyl-sn-glycerol 3-phosphate + H2O → Glycerol 3-phosphate + H+ + tetradecanoate (n-C14:0)  (cytosol)
   Genes: SO3_RS06275

39. glycerol-3-phosphate acyltransferase (C14:1), EC 2.3.1.15
   Glycerol 3-phosphate + cis-tetradec-7-enoyl-[acyl-carrier protein] (n-C14:1) → 1-tetradec-7-enoyl-sn-glycerol 3-phosphate + acyl carrier protein  (cytosol)
   Genes: SO3_RS04765 and SO3_RS14295

40. 1-tetradec-7-enoyl-sn-glycerol 3-phosphate O-acyltransferase (n-C14:1), EC 2.3.1.51
   1-tetradec-7-enoyl-sn-glycerol 3-phosphate + cis-tetradec-7-enoyl-[acyl-carrier protein] (n-C14:1) → acyl carrier protein + 1,2-ditetradec-7-enoyl-sn-glycerol 3-phosphate  (cytosol)
   Genes: SO3_RS18865

41. CDP-diacylglycerol synthetase (n-C14:1), EC 2.7.7.41
   CTP + H+ + 1,2-ditetradec-7-enoyl-sn-glycerol 3-phosphate → CDP-1,2-ditetradec-7-enoylglycerol + Diphosphate  (cytosol)
   Genes: SO3_RS18110

42. Phosphatidylglycerol synthase (n-C14:1), EC 2.7.8.5
   CDP-1,2-ditetradec-7-enoylglycerol + Glycerol 3-phosphate → CMP + H+ + Phosphatidylglycerophosphate (ditetradec-7-enoyl, n-C14:1)  (cytosol)
   Genes: SO3_RS04925

43. Lysophospholipase L1 (2-acylglycerophosphotidate, n-C14:1), EC 3.1.1.5
   1-tetradec-7-enoyl-sn-glycerol 3-phosphate + H2O → Glycerol 3-phosphate + H+ + tetradecenoate (n-C14:1)  (cytosol)
   Genes: SO3_RS06275

44. glycerol-3-phosphate acyltransferase (C16:0), EC 2.3.1.15
   Glycerol 3-phosphate + Palmitoyl-ACP (n-C16:0ACP) → 1-hexadecanoyl-sn-glycerol 3-phosphate + acyl carrier protein  (cytosol)
   Genes: SO3_RS04765 and SO3_RS14295

45. palmitoyl-1-acylglycerol-3-phosphate O-acyltransferase, EC 2.3.1.51
   1-hexadecanoyl-sn-glycerol 3-phosphate + Palmitoyl-CoA (n-C16:0CoA) → CoA + 1,2-dihexadecanoyl-sn-glycerol 3-phosphate  (cytosol)
   Genes: SO3_RS18865

46. CDP-diacylglycerol synthetase (n-C16:0), EC 2.7.7.41
   CTP + H+ + 1,2-dihexadecanoyl-sn-glycerol 3-phosphate → CDP-1,2-dihexadecanoylglycerol + Diphosphate  (cytosol)
   Genes: SO3_RS18110

47. Phosphatidylglycerol synthase (n-C16:0), EC 2.7.8.5
   CDP-1,2-dihexadecanoylglycerol + Glycerol 3-phosphate → CMP + H+ + Phosphatidylglycerophosphate (dihexadecanoyl, n-C16:0)  (cytosol)
   Genes: SO3_RS04925

48. 1-hexadecanoyl-sn-glycerol 3-phosphate O-acyltransferase (n-C16:0), EC 2.3.1.51
   1-hexadecanoyl-sn-glycerol 3-phosphate + Palmitoyl-ACP (n-C16:0ACP) → acyl carrier protein + 1,2-dihexadecanoyl-sn-glycerol 3-phosphate  (cytosol)
   Genes: SO3_RS18865

49. Lysophospholipase L1 (2-acylglycerophosphotidate, n-C16:0), EC 3.1.1.5
   1-hexadecanoyl-sn-glycerol 3-phosphate + H2O → Glycerol 3-phosphate + H+ + Hexadecanoate (n-C16:0)  (cytosol)
   Genes: SO3_RS06275

50. glycerol-3-phosphate acyltransferase (C16:1), EC 2.3.1.15
   Glycerol 3-phosphate + cis-hexadec-9-enoyl-[acyl-carrier protein] (n-C16:1) → 1-hexadec-9-enoyl-sn-glycerol 3-phosphate + acyl carrier protein  (cytosol)
   Genes: SO3_RS04765 and SO3_RS14295

51. 1-hexadec-7-enoyl-sn-glycerol 3-phosphate O-acyltransferase (n-C16:1), EC 2.3.1.51
   1-hexadec-9-enoyl-sn-glycerol 3-phosphate + cis-hexadec-9-enoyl-[acyl-carrier protein] (n-C16:1) → acyl carrier protein + 1,2-dihexadec-9-enoyl-sn-glycerol 3-phosphate  (cytosol)
   Genes: SO3_RS18865

52. CDP-diacylglycerol synthetase (n-C16:1), EC 2.7.7.41
   CTP + H+ + 1,2-dihexadec-9-enoyl-sn-glycerol 3-phosphate → CDP-1,2-dihexadec-9-enoylglycerol + Diphosphate  (cytosol)
   Genes: SO3_RS18110

53. Phosphatidylglycerol synthase (n-C16:1), EC 2.7.8.5
   CDP-1,2-dihexadec-9-enoylglycerol + Glycerol 3-phosphate → CMP + H+ + Phosphatidylglycerophosphate (dihexadec-9-enoyl, n-C16:1)  (cytosol)
   Genes: SO3_RS04925

54. Lysophospholipase L1 (2-acylglycerophosphotidate, n-C16:1), EC 3.1.1.5
   1-hexadec-9-enoyl-sn-glycerol 3-phosphate + H2O → Glycerol 3-phosphate + H+ + Hexadecenoate (n-C16:1)  (cytosol)
   Genes: SO3_RS06275

55. glycerol-3-phosphate acyltransferase (C18:0), EC 2.3.1.15
   Glycerol 3-phosphate + Octadecanoyl-ACP (n-C18:0ACP) → 1-octadecanoyl-sn-glycerol 3-phosphate + acyl carrier protein  (cytosol)
   Genes: SO3_RS04765 and SO3_RS14295

56. 1-octadecanoyl-sn-glycerol 3-phosphate O-acyltransferase (n-C18:0), EC 2.3.1.51
   1-octadecanoyl-sn-glycerol 3-phosphate + Octadecanoyl-ACP (n-C18:0ACP) → acyl carrier protein + 1,2-dioctadecanoyl-sn-glycerol 3-phosphate  (cytosol)
   Genes: SO3_RS18865

57. Phosphatidate phosphatase (n-C18:0), EC 3.1.3.4
   H2O + 1,2-dioctadecanoyl-sn-glycerol 3-phosphate → 1,2-Diacyl-sn-glycerol (dioctadecanoyl, n-C18:0) + phosphate  (cytosol)

58. diacylglycerol kinase (n-C18:0), EC 2.7.1.107
   1,2-Diacyl-sn-glycerol (dioctadecanoyl, n-C18:0) + ATP → ADP + H+ + 1,2-dioctadecanoyl-sn-glycerol 3-phosphate  (cytosol)
   Genes: SO3_RS17715

59. Lysophospholipase L1 (2-acylglycerophosphotidate, n-C18:0), EC 3.1.1.5
   1-octadecanoyl-sn-glycerol 3-phosphate + H2O → Glycerol 3-phosphate + H+ + octadecanoate (n-C18:0)  (cytosol)
   Genes: SO3_RS06275

60. glycerol-3-phosphate acyltransferase (C18:1), EC 2.3.1.15
   Glycerol 3-phosphate + cis-octadec-11-enoyl-[acyl-carrier protein] (n-C18:1) → 1-octadec-11-enoyl-sn-glycerol 3-phosphate + acyl carrier protein  (cytosol)
   Genes: SO3_RS04765 and SO3_RS14295

61. 1-octadec-7-enoyl-sn-glycerol 3-phosphate O-acyltransferase (n-C18:1), EC 2.3.1.51
   1-octadec-11-enoyl-sn-glycerol 3-phosphate + cis-octadec-11-enoyl-[acyl-carrier protein] (n-C18:1) → acyl carrier protein + 1,2-dioctadec-11-enoyl-sn-glycerol 3-phosphate  (cytosol)
   Genes: SO3_RS18865

62. CDP-diacylglycerol synthetase (n-C18:1), EC 2.7.7.41
   CTP + H+ + 1,2-dioctadec-11-enoyl-sn-glycerol 3-phosphate → CDP-1,2-dioctadec-11-enoylglycerol + Diphosphate  (cytosol)
   Genes: SO3_RS18110

63. Phosphatidylglycerol synthase (n-C18:1), EC 2.7.8.5
   CDP-1,2-dioctadec-11-enoylglycerol + Glycerol 3-phosphate → CMP + H+ + Phosphatidylglycerophosphate (dioctadec-11-enoyl, n-C18:1)  (cytosol)
   Genes: SO3_RS04925

64. Lysophospholipase L1 (2-acylglycerophosphotidate, n-C18:1), EC 3.1.1.5
   1-octadec-11-enoyl-sn-glycerol 3-phosphate + H2O → Glycerol 3-phosphate + H+ + octadecenoate (n-C18:1)  (cytosol)
   Genes: SO3_RS06275

65. anteisopentadecanoyl-glycerol-3-phosphate O-acyltransferase, EC 2.3.1.15
   fa4coa,Anteiso-C15:0 CoA Anteisopentadecanoyl-CoA + Glycerol 3-phosphate + H+ → 1-anteisopentadecanoyl-sn-glycerol 3-phosphate (12-methyl-tetradecanoyl, anteiso-C15) + CoA  (cytosol)
   Genes: SO3_RS04765 and SO3_RS14295

66. anteisopentadecanoyl-1-acylglycerol-3-phosphate O-acyltransferase, EC 2.3.1.51
   1-anteisopentadecanoyl-sn-glycerol 3-phosphate (12-methyl-tetradecanoyl, anteiso-C15) + fa4coa,Anteiso-C15:0 CoA Anteisopentadecanoyl-CoA → CoA + H+ + 1,2-dianteisopentadecanoyl-sn-glycerol 3-phosphate (12-methyl-tetradecanoyl, anteiso-C15)  (cytosol)
   Genes: SO3_RS18865

67. anteisopentadecanoyl-phosphatidate cytidylyltransferase, EC 2.7.7.41
   CTP + H+ + 1,2-dianteisopentadecanoyl-sn-glycerol 3-phosphate (12-methyl-tetradecanoyl, anteiso-C15) → CDP-1,2-dianteisopentadecanoylglycerol (12-methyl-tetradecanoyl, anteiso-C15) + Diphosphate  (cytosol)
   Genes: SO3_RS18110

68. anteisopentadecanoyl-CDPdiacylglycerolsn-glycerol-3-phosphate 3-phosphatidyltransferase, EC 2.7.8.5
   CDP-1,2-dianteisopentadecanoylglycerol (12-methyl-tetradecanoyl, anteiso-C15) + Glycerol 3-phosphate → CMP + H+ + Phosphatidylglycerophosphate (12-methyl-tetradecanoyl, anteiso-C15)  (cytosol)
   Genes: SO3_RS04925

69. anteisoheptadecanoyl-glycerol-3-phosphate O-acyltransferase, EC 2.3.1.15
   fa12coa,Anteiso-C17:0 CoA Anteisoheptadecanoyl-CoA + Glycerol 3-phosphate → 1-anteisoheptadecanoyl-sn-glycerol 3-phosphate (14-methyl-hexadecanoyl, anteiso-C17) + CoA  (cytosol)
   Genes: SO3_RS14295 and SO3_RS04765

70. anteisoheptadecanoyl-1-acylglycerol-3-phosphate O-acyltransferase, EC 2.3.1.51
   1-anteisoheptadecanoyl-sn-glycerol 3-phosphate (14-methyl-hexadecanoyl, anteiso-C17) + fa12coa,Anteiso-C17:0 CoA Anteisoheptadecanoyl-CoA → CoA + 1,2-dianteisoheptadecanoyl-sn-glycerol 3-phosphate (14-methyl-hexadecanoyl, anteiso-C17)  (cytosol)
   Genes: SO3_RS18865

71. anteisoheptadecanoyl-phosphatidate cytidylyltransferase, EC 2.7.7.41
   CTP + H+ + 1,2-dianteisoheptadecanoyl-sn-glycerol 3-phosphate (14-methyl-hexadecanoyl, anteiso-C17) → CDP-1,2-dianteisoheptadecanoylglycerol (14-methyl-hexadecanoyl, anteiso-C17) + Diphosphate  (cytosol)
   Genes: SO3_RS18110

72. anteisoheptadecanoyl-CDPdiacylglycerolsn-glycerol-3-phosphate 3-phosphatidyltransferase, EC 2.7.8.5
   CDP-1,2-dianteisoheptadecanoylglycerol (14-methyl-hexadecanoyl, anteiso-C17) + Glycerol 3-phosphate → CMP + H+ + Phosphatidylglycerophosphate (14-methyl-hexadecanoyl, anteiso-C17)  (cytosol)
   Genes: SO3_RS04925

73. anteisoheptadecanoyl-Phosphatidylglycerophosphate phosphohydrolase, EC 3.1.3.27
   H2O + Phosphatidylglycerophosphate (14-methyl-hexadecanoyl, anteiso-C17) → Phosphatidylglycerol (14-methyl-hexadecanoyl, anteiso-C17) + phosphate  (cytosol)

74. anteisoheptadecanoyl-CDPdiacylglycerol-serine O-phosphatidyltransferase, EC 2.7.8.8
   CDP-1,2-dianteisoheptadecanoylglycerol (14-methyl-hexadecanoyl, anteiso-C17) + L-serine → CMP + H+ + Phosphatidylserine (14-methyl-hexadecanoyl, anteiso-C17)  (cytosol)

75. anteisoheptadecanoyl-phosphatidylserine decarboxylase, EC 4.1.1.65
   H+ + Phosphatidylserine (14-methyl-hexadecanoyl, anteiso-C17) → CO2 + Phosphatidylethanolamine (14-methyl-hexadecanoyl, anteiso-C17)  (cytosol)

76. anteisoheptadecanoyl-phosphatidic acid phosphatase, EC 3.1.3.4
   H2O + 1,2-dianteisoheptadecanoyl-sn-glycerol 3-phosphate (14-methyl-hexadecanoyl, anteiso-C17) → 1,2-Dianteisoheptadecanoyl-sn-glycerol + phosphate  (cytosol)

77. anteisoheptadecanoyl-UDP-glucosyltransferase (monoglucosyl)
   1,2-Dianteisoheptadecanoyl-sn-glycerol + UDPglucose ⇌ H+ + Monoglucosyl-1,2 dianteisoheptadecanoylglycerol + UDP  (cytosol)

78. anteisoheptadecanoyl-UDP-glucosyltransferase (diglucosyl)
   Monoglucosyl-1,2 dianteisoheptadecanoylglycerol + UDPglucose ⇌ Diglucosyl-1,2 dianteisoheptadecanoylglycerol + H+ + UDP  (cytosol)

79. anteisoheptadecanoyl-Diacylglycerol kinase, EC 2.7.1.107
   1,2-Dianteisoheptadecanoyl-sn-glycerol + ATP → ADP + H+ + 1,2-dianteisoheptadecanoyl-sn-glycerol 3-phosphate (14-methyl-hexadecanoyl, anteiso-C17)  (cytosol)
   Genes: SO3_RS17715

80. isotetradecanoyl-glycerol-3-phosphate O-acyltransferase, EC 2.3.1.15
   Glycerol 3-phosphate + H+ + fa1coa,Iso-C14:0 CoA Isotetradecanoyl-CoA → 1-isotetradecanoyl-sn-glycerol 3-phosphate (12-methyl-tridecanoyl, iso-C14) + CoA  (cytosol)
   Genes: SO3_RS04765 and SO3_RS14295

81. isotetradecanoyl-1-acylglycerol-3-phosphate O-acyltransferase, EC 2.3.1.51
   1-isotetradecanoyl-sn-glycerol 3-phosphate (12-methyl-tridecanoyl, iso-C14) + fa1coa,Iso-C14:0 CoA Isotetradecanoyl-CoA → CoA + H+ + 1,2-diisotetradecanoyl-sn-glycerol 3-phosphate (12-methyl-tridecanoyl, iso-C14)  (cytosol)
   Genes: SO3_RS18865

82. isotetradecanoyl-phosphatidate cytidylyltransferase, EC 2.7.7.41
   CTP + H+ + 1,2-diisotetradecanoyl-sn-glycerol 3-phosphate (12-methyl-tridecanoyl, iso-C14) → CDP-1,2-diisotetradecanoylglycerol (12-methyl-tridecanoyl, iso-C14) + Diphosphate  (cytosol)
   Genes: SO3_RS18110

83. isotetradecanoyl-CDPdiacylglycerolsn-glycerol-3-phosphate 3-phosphatidyltransferase, EC 2.7.8.5
   CDP-1,2-diisotetradecanoylglycerol (12-methyl-tridecanoyl, iso-C14) + Glycerol 3-phosphate → CMP + H+ + Phosphatidylglycerophosphate (12-methyltridecanoyl, iso-C14)  (cytosol)
   Genes: SO3_RS04925

84. isopentadecanoyl-glycerol-3-phosphate O-acyltransferase, EC 2.3.1.15
   Glycerol 3-phosphate + H+ + fa3coa,Iso-C15:0 CoA Isopentadecanoyl-CoA → 1-isopentadecanoyl-sn-glycerol 3-phosphate (13-methyl-tetradecanoyl, iso-C15) + CoA  (cytosol)
   Genes: SO3_RS14295 and SO3_RS04765

85. isopentadecanoyl-1-acylglycerol-3-phosphate O-acyltransferase, EC 2.3.1.51
   1-isopentadecanoyl-sn-glycerol 3-phosphate (13-methyl-tetradecanoyl, iso-C15) + fa3coa,Iso-C15:0 CoA Isopentadecanoyl-CoA → CoA + H+ + 1,2-diisopentadecanoyl-sn-glycerol 3-phosphate (13-methyl-tetradecanoyl, iso-C15)  (cytosol)
   Genes: SO3_RS18865

86. isopentadecanoyl-phosphatidate cytidylyltransferase, EC 2.7.7.41
   CTP + H+ + 1,2-diisopentadecanoyl-sn-glycerol 3-phosphate (13-methyl-tetradecanoyl, iso-C15) → CDP-1,2-diisopentadecanoylglycerol (13-methyl-tetradecanoyl, iso-C15) + Diphosphate  (cytosol)
   Genes: SO3_RS18110

87. isopentadecanoyl-CDPdiacylglycerolsn-glycerol-3-phosphate 3-phosphatidyltransferase, EC 2.7.8.5
   CDP-1,2-diisopentadecanoylglycerol (13-methyl-tetradecanoyl, iso-C15) + Glycerol 3-phosphate → CMP + H+ + Phosphatidylglycerophosphate (13-methyltetradecanoyl, iso-C15)  (cytosol)
   Genes: SO3_RS04925

88. isohexadecanoyl-glycerol-3-phosphate O-acyltransferase, EC 2.3.1.15
   Glycerol 3-phosphate + H+ + fa6coa,Iso-C16:0 CoA Isohexadecanoyl-CoA → 1-isohexadecanoyl-sn-glycerol 3-phosphate (14-methyl-pentadecanoyl, iso-C16) + CoA  (cytosol)
   Genes: SO3_RS04765 and SO3_RS14295

89. isohexadecanoyl-1-acylglycerol-3-phosphate O-acyltransferase, EC 2.3.1.51
   1-isohexadecanoyl-sn-glycerol 3-phosphate (14-methyl-pentadecanoyl, iso-C16) + fa6coa,Iso-C16:0 CoA Isohexadecanoyl-CoA → CoA + H+ + 1,2-diisohexadecanoyl-sn-glycerol 3-phosphate (14-methyl-pentadecanoyl, iso-C16)  (cytosol)
   Genes: SO3_RS18865

90. isohexadecanoyl-phosphatidate cytidylyltransferase, EC 2.7.7.41
   CTP + H+ + 1,2-diisohexadecanoyl-sn-glycerol 3-phosphate (14-methyl-pentadecanoyl, iso-C16) → CDP-1,2-diisohexadecanoylglycerol (14-methyl-pentadecanoyl, iso-C16) + Diphosphate  (cytosol)
   Genes: SO3_RS18110

91. isohexadecanoyl-CDPdiacylglycerolsn-glycerol-3-phosphate 3-phosphatidyltransferase, EC 2.7.8.5
   CDP-1,2-diisohexadecanoylglycerol (14-methyl-pentadecanoyl, iso-C16) + Glycerol 3-phosphate → CMP + H+ + Phosphatidylglycerophosphate (14-methylpentadecanoyl, iso-C16)  (cytosol)
   Genes: SO3_RS04925

92. isoheptadecanoyl-glycerol-3-phosphate O-acyltransferase, EC 2.3.1.15
   Glycerol 3-phosphate + fa11coa, Iso-C17:0 CoA Isoheptadecanoyl-CoA → 1-isoheptadecanoyl-sn-glycerol 3-phosphate (15-methyl-hexadecanoyl, iso-C17) + CoA  (cytosol)
   Genes: SO3_RS04765 and SO3_RS14295

93. isoheptadecanoyl-1-acylglycerol-3-phosphate O-acyltransferase, EC 2.3.1.51
   1-isoheptadecanoyl-sn-glycerol 3-phosphate (15-methyl-hexadecanoyl, iso-C17) + fa11coa, Iso-C17:0 CoA Isoheptadecanoyl-CoA → CoA + 1,2-diisoheptadecanoyl-sn-glycerol 3-phosphate (15-methyl-hexadecanoyl, iso-C17)  (cytosol)
   Genes: SO3_RS18865

94. isoheptadecanoyl-phosphatidate cytidylyltransferase, EC 2.7.7.41
   CTP + H+ + 1,2-diisoheptadecanoyl-sn-glycerol 3-phosphate (15-methyl-hexadecanoyl, iso-C17) → CDP-1,2-diisoheptadecanoylglycerol (15-methyl-hexadecanoyl, iso-C17) + Diphosphate  (cytosol)
   Genes: SO3_RS18110

95. isoheptadecanoyl-CDPdiacylglycerolsn-glycerol-3-phosphate 3-phosphatidyltransferase, EC 2.7.8.5
   CDP-1,2-diisoheptadecanoylglycerol (15-methyl-hexadecanoyl, iso-C17) + Glycerol 3-phosphate → CMP + H+ + Phosphatidylglycerophosphate (15-methyl-hexadecanoyl, iso-C17)  (cytosol)
   Genes: SO3_RS04925

96. isoheptadecanoyl-Phosphatidylglycerophosphate phosphohydrolase, EC 3.1.3.27
   H2O + Phosphatidylglycerophosphate (15-methyl-hexadecanoyl, iso-C17) → Phosphatidylglycerol (15-methyl-hexadecanoyl, iso-C17) + phosphate  (cytosol)

97. isoheptadecanoyl-CDPdiacylglycerol-serine O-phosphatidyltransferase, EC 2.7.8.8
   CDP-1,2-diisoheptadecanoylglycerol (15-methyl-hexadecanoyl, iso-C17) + L-serine → CMP + H+ + Phosphatidylserine (15-methyl-hexadecanoyl, iso-C17)  (cytosol)

98. isoheptadecanoyl-phosphatidylserine decarboxylase, EC 4.1.1.65
   H+ + Phosphatidylserine (15-methyl-hexadecanoyl, iso-C17) → CO2 + Phosphatidylethanolamine (15-methyl-hexadecanoyl, iso-C17)  (cytosol)

99. isoheptadecanoyl-phosphatidic acid phosphatase, EC 3.1.3.4
   H2O + 1,2-diisoheptadecanoyl-sn-glycerol 3-phosphate (15-methyl-hexadecanoyl, iso-C17) → 1,2-Diisoheptadecanoyl-sn-glycerol + phosphate  (cytosol)

100. isoheptadecanoyl-Diacylglycerol kinase, EC 2.7.1.107
   1,2-Diisoheptadecanoyl-sn-glycerol + ATP → ADP + H+ + 1,2-diisoheptadecanoyl-sn-glycerol 3-phosphate (15-methyl-hexadecanoyl, iso-C17)  (cytosol)
   Genes: SO3_RS17715

101. glycerol-3-phosphate cytidylyltransferase, EC 2.7.7.39
   CTP + Glycerol 3-phosphate + H+ → CDPglycerol + Diphosphate  (cytosol)
   Genes: SO3_RS12050

102. Glycerol-3-Phosphate Dehydrogenase (NAD), EC 1.1.1.94
   Glycerol 3-phosphate + NAD+ ⇌ Dihydroxyacetone phosphate + H+ + NADH  (cytosol)
   Genes: SO3_RS14795

103. Alkaline Phosphatase, EC 3.1.3.1
   Dihydroxyacetone phosphate + H2O → glycerone + phosphate  (cytosol)
   Genes: SO3_RS04095

104. glycerol-3-phosphate dehydrogenase (NADP), EC 1.1.1.94
   Glycerol 3-phosphate + NADP+ → Dihydroxyacetone phosphate + H+ + NADPH  (cytosol)
   Genes: SO3_RS14795

105. glycerol 3 phosphate oxidase, EC 1.1.3.21
   Glycerol 3-phosphate + O2 → Dihydroxyacetone phosphate + Hydrogen peroxide  (cytosol)
   Genes: SO3_RS15640

106. Phosphatidylserine syntase (n-C18:0), EC 2.7.8.8
   CDP-1,2-dioctadecanoylglycerol + L-serine → CMP + H+ + phosphatidylserine (dioctadecanoyl, n-C18:0)  (cytosol)

107. Phosphatidylserine decarboxylase (n-C18:0), EC 4.1.1.65
   H+ + phosphatidylserine (dioctadecanoyl, n-C18:0) → CO2 + phosphatidylethanolamine (dioctadecanoyl, n-C18:0)  (cytosol)

108. diacylglycerol kinase (n-C12:0), EC 2.7.1.107
   1,2-Diacyl-sn-glycerol (didodecanoyl, n-C12:0) + ATP → ADP + H+ + 1,2-didodecanoyl-sn-glycerol 3-phosphate  (cytosol)
   Genes: SO3_RS17715

109. diacylglycerol kinase (n-C14:0), EC 2.7.1.107
   1,2-Diacyl-sn-glycerol (ditetradecanoyl, n-C14:0) + ATP → ADP + H+ + 1,2-ditetradecanoyl-sn-glycerol 3-phosphate  (cytosol)
   Genes: SO3_RS17715

110. diacylglycerol kinase (n-C14:1), EC 2.7.1.107
   1,2-Diacyl-sn-glycerol (ditetradec-7-enoyl, n-C14:1) + ATP → ADP + H+ + 1,2-ditetradec-7-enoyl-sn-glycerol 3-phosphate  (cytosol)
   Genes: SO3_RS17715

111. diacylglycerol kinase (n-C16:0), EC 2.7.1.107
   1,2-Diacyl-sn-glycerol (dihexadecanoyl, n-C16:0) + ATP → ADP + H+ + 1,2-dihexadecanoyl-sn-glycerol 3-phosphate  (cytosol)
   Genes: SO3_RS17715

112. diacylglycerol kinase (n-C16:1), EC 2.7.1.107
   1,2-Diacyl-sn-glycerol (dihexadec-9-enoyl, n-C16:1) + ATP → ADP + H+ + 1,2-dihexadec-9-enoyl-sn-glycerol 3-phosphate  (cytosol)
   Genes: SO3_RS17715

113. diacylglycerol kinase (n-C18:1), EC 2.7.1.107
   1,2-Diacyl-sn-glycerol (dioctadec-11-enoyl, n-C18:1) + ATP → ADP + H+ + 1,2-dioctadec-11-enoyl-sn-glycerol 3-phosphate  (cytosol)
   Genes: SO3_RS17715

114. Glycerophosphodiester Phosphodiesterase (Glycerophosphocholine), EC 3.1.4.2, 3.1.4.46
   sn-Glycero-3-phosphocholine + H2O → Choline + Glycerol 3-phosphate + H+  (cytosol)
   Genes: SO3_RS15530 or SO3_RS16795 or SO3_RS10080

115. anteisopentadecanoyl-Diacylglycerol kinase, EC 2.7.1.107
   1,2-Dianteisopentadecanoyl-sn-glycerol + ATP → ADP + H+ + 1,2-dianteisopentadecanoyl-sn-glycerol 3-phosphate (12-methyl-tetradecanoyl, anteiso-C15)  (cytosol)
   Genes: SO3_RS17715

116. isohexadecanoyl-Diacylglycerol kinase, EC 2.7.1.107
   1,2-Diisohexadecanoyl-sn-glycerol + ATP → ADP + H+ + 1,2-diisohexadecanoyl-sn-glycerol 3-phosphate (14-methyl-pentadecanoyl, iso-C16)  (cytosol)
   Genes: SO3_RS17715

117. isopentadecanoyl-Diacylglycerol kinase, EC 2.7.1.107
   1,2-Diisopentadecanoyl-sn-glycerol + ATP → ADP + H+ + 1,2-diisopentadecanoyl-sn-glycerol 3-phosphate (13-methyl-tetradecanoyl, iso-C15)  (cytosol)
   Genes: SO3_RS17715

118. isotetradecanoyl-Diacylglycerol kinase, EC 2.7.1.107
   1,2-Diisotetradecanoyl-sn-glycerol + ATP → ADP + H+ + 1,2-diisotetradecanoyl-sn-glycerol 3-phosphate (12-methyl-tridecanoyl, iso-C14)  (cytosol)
   Genes: SO3_RS17715

119. Lysophospholipase L1 (2-acylglycerophosphoethanolamine, n-C12:0), EC 3.1.1.5
   1-Acyl-sn-glycero-3-phosphoethanolamine (n-C12:0) + H2O → laurate + sn-Glycero-3-phosphoethanolamine + H+  (cytosol)
   Genes: SO3_RS06275

120. Glycerophosphodiester phosphodiesterase (Glycerophosphoethanolamine), EC 3.1.4.46
   sn-Glycero-3-phosphoethanolamine + H2O → Ethanolamine + Glycerol 3-phosphate + H+  (cytosol)
   Genes: SO3_RS10080 or SO3_RS15530 or SO3_RS16795

121. Lysophospholipase L1 (2-acylglycerophosphoethanolamine, n-C14:0), EC 3.1.1.5
   1-Acyl-sn-glycero-3-phosphoethanolamine (n-C14:0) + H2O → sn-Glycero-3-phosphoethanolamine + H+ + tetradecanoate (n-C14:0)  (cytosol)
   Genes: SO3_RS06275

122. Lysophospholipase L1 (2-acylglycerophosphoethanolamine, n-C14:1), EC 3.1.1.5
   1-Acyl-sn-glycero-3-phosphoethanolamine (n-C14:1) + H2O → sn-Glycero-3-phosphoethanolamine + H+ + tetradecenoate (n-C14:1)  (cytosol)
   Genes: SO3_RS06275

123. Lysophospholipase L1 (2-acylglycerophosphoethanolamine, n-C16:0), EC 3.1.1.5
   1-Acyl-sn-glycero-3-phosphoethanolamine (n-C16:0) + H2O → sn-Glycero-3-phosphoethanolamine + H+ + Hexadecanoate (n-C16:0)  (cytosol)
   Genes: SO3_RS06275

124. Lysophospholipase L1 (2-acylglycerophosphoethanolamine, n-C16:1), EC 3.1.1.5
   1-Acyl-sn-glycero-3-phosphoethanolamine (n-C16:1) + H2O → sn-Glycero-3-phosphoethanolamine + H+ + Hexadecenoate (n-C16:1)  (cytosol)
   Genes: SO3_RS06275

125. Lysophospholipase L1 (2-acylglycerophosphoethanolamine, n-C18:0), EC 3.1.1.5
   1-Acyl-sn-glycero-3-phosphoethanolamine (n-C18:0) + H2O → sn-Glycero-3-phosphoethanolamine + H+ + octadecanoate (n-C18:0)  (cytosol)
   Genes: SO3_RS06275

126. Lysophospholipase L1 (2-acylglycerophosphoethanolamine, n-C18:1), EC 3.1.1.5
   1-Acyl-sn-glycero-3-phosphoethanolamine (n-C18:1) + H2O → sn-Glycero-3-phosphoethanolamine + H+ + octadecenoate (n-C18:1)  (cytosol)
   Genes: SO3_RS06275

127. Lysophospholipase L1 (2-acylglycerophosphoglycerol, n-C12:0), EC 3.1.1.5
   1-Acyl-sn-glycero-3-phosphoglycerol (n-C12:0) + H2O → laurate + Glycerophosphoglycerol + H+  (cytosol)
   Genes: SO3_RS06275

128. Glycerophosphodiester phosphodiesterase (Glycerophosphoglycerol), EC 3.1.4.46
   Glycerophosphoglycerol + H2O → Glycerol 3-phosphate + Glycerol + H+  (cytosol)
   Genes: SO3_RS10080 or SO3_RS16795 or SO3_RS15530

129. Lysophospholipase L1 (2-acylglycerophosphoglycerol, n-C14:0), EC 3.1.1.5
   1-Acyl-sn-glycero-3-phosphoglycerol (n-C14:0) + H2O → Glycerophosphoglycerol + H+ + tetradecanoate (n-C14:0)  (cytosol)
   Genes: SO3_RS06275

130. Lysophospholipase L1 (2-acylglycerophosphoglycerol, n-C14:1), EC 3.1.1.5
   1-Acyl-sn-glycero-3-phosphoglycerol (n-C14:1) + H2O → Glycerophosphoglycerol + H+ + tetradecenoate (n-C14:1)  (cytosol)
   Genes: SO3_RS06275

131. Lysophospholipase L1 (2-acylglycerophosphoglycerol, n-C16:0), EC 3.1.1.5
   1-Acyl-sn-glycero-3-phosphoglycerol (n-C16:0) + H2O → Glycerophosphoglycerol + H+ + Hexadecanoate (n-C16:0)  (cytosol)
   Genes: SO3_RS06275

132. Lysophospholipase L1 (2-acylglycerophosphoglycerol, n-C16:1), EC 3.1.1.5
   1-Acyl-sn-glycero-3-phosphoglycerol (n-C16:1) + H2O → Glycerophosphoglycerol + H+ + Hexadecenoate (n-C16:1)  (cytosol)
   Genes: SO3_RS06275

133. Lysophospholipase L1 (2-acylglycerophosphoglycerol, n-C18:0), EC 3.1.1.5
   1-Acyl-sn-glycero-3-phosphoglycerol (n-C18:0) + H2O → Glycerophosphoglycerol + H+ + octadecanoate (n-C18:0)  (cytosol)
   Genes: SO3_RS06275

134. Lysophospholipase L1 (2-acylglycerophosphoglycerol, n-C18:1), EC 3.1.1.5
   1-Acyl-sn-glycero-3-phosphoglycerol (n-C18:1) + H2O → Glycerophosphoglycerol + H+ + octadecenoate (n-C18:1)  (cytosol)
   Genes: SO3_RS06275

135. Lysophospholipase L2 (2-acylglycerophosphotidate, n-C12:0), EC 3.1.1.5
   2-dodecanoyl-sn-glycerol 3-phosphate + H2O → laurate + Glycerol 3-phosphate + 2 H+  (cytosol)
   Genes: SO3_RS06275

136. Lysophospholipase L2 (2-acylglycerophosphotidate, n-C14:0), EC 3.1.1.5
   2-tetradecanoyl-sn-glycerol 3-phosphate + H2O → Glycerol 3-phosphate + 2 H+ + tetradecanoate (n-C14:0)  (cytosol)
   Genes: SO3_RS06275

137. Lysophospholipase L2 (2-acylglycerophosphotidate, n-C14:1), EC 3.1.1.5
   2-tetradec-7-enoyl-sn-glycerol 3-phosphate + H2O → Glycerol 3-phosphate + 2 H+ + tetradecenoate (n-C14:1)  (cytosol)
   Genes: SO3_RS06275

138. Lysophospholipase L2 (2-acylglycerophosphotidate, n-C16:0), EC 3.1.1.5
   2-hexadecanoyl-sn-glycerol 3-phosphate + H2O → Glycerol 3-phosphate + 2 H+ + Hexadecanoate (n-C16:0)  (cytosol)
   Genes: SO3_RS06275

139. Lysophospholipase L2 (2-acylglycerophosphotidate, n-C16:1), EC 3.1.1.5
   2-hexadec-9-enoyl-sn-glycerol 3-phosphate + H2O → Glycerol 3-phosphate + 2 H+ + Hexadecenoate (n-C16:1)  (cytosol)
   Genes: SO3_RS06275

140. Lysophospholipase L2 (2-acylglycerophosphotidate, n-C18:0), EC 3.1.1.5
   2-octadecanoyl-sn-glycerol 3-phosphate + H2O → Glycerol 3-phosphate + 2 H+ + octadecanoate (n-C18:0)  (cytosol)
   Genes: SO3_RS06275

141. Lysophospholipase L2 (2-acylglycerophosphotidate, n-C18:1), EC 3.1.1.5
   2-octadec-11-enoyl-sn-glycerol 3-phosphate + H2O → Glycerol 3-phosphate + 2 H+ + octadecenoate (n-C18:1)  (cytosol)
   Genes: SO3_RS06275

142. Lysophospholipase L2 (2-acylglycerophosphoethanolamine, n-C12:0), EC 3.1.1.5
   2-Acyl-sn-glycero-3-phosphoethanolamine (n-C12:0) + H2O → laurate + sn-Glycero-3-phosphoethanolamine + H+  (cytosol)
   Genes: SO3_RS06275

143. Lysophospholipase L2 (2-acylglycerophosphoethanolamine, n-C14:0), EC 3.1.1.5
   2-Acyl-sn-glycero-3-phosphoethanolamine (n-C14:0) + H2O → sn-Glycero-3-phosphoethanolamine + H+ + tetradecanoate (n-C14:0)  (cytosol)
   Genes: SO3_RS06275

144. Lysophospholipase L2 (2-acylglycerophosphoethanolamine, n-C14:1), EC 3.1.1.5
   2-Acyl-sn-glycero-3-phosphoethanolamine (n-C14:1) + H2O → sn-Glycero-3-phosphoethanolamine + H+ + tetradecenoate (n-C14:1)  (cytosol)
   Genes: SO3_RS06275

145. Lysophospholipase L2 (2-acylglycerophosphoethanolamine, n-C16:0), EC 3.1.1.5
   2-Acyl-sn-glycero-3-phosphoethanolamine (n-C16:0) + H2O → sn-Glycero-3-phosphoethanolamine + H+ + Hexadecanoate (n-C16:0)  (cytosol)
   Genes: SO3_RS06275

146. Lysophospholipase L2 (2-acylglycerophosphoethanolamine, n-C16:1), EC 3.1.1.5
   2-Acyl-sn-glycero-3-phosphoethanolamine (n-C16:1) + H2O → sn-Glycero-3-phosphoethanolamine + H+ + Hexadecenoate (n-C16:1)  (cytosol)
   Genes: SO3_RS06275

147. Lysophospholipase L2 (2-acylglycerophosphoethanolamine, n-C18:0), EC 3.1.1.5
   2-Acyl-sn-glycero-3-phosphoethanolamine (n-C18:0) + H2O → sn-Glycero-3-phosphoethanolamine + H+ + octadecanoate (n-C18:0)  (cytosol)
   Genes: SO3_RS06275

148. Lysophospholipase L2 (2-acylglycerophosphoethanolamine, n-C18:1), EC 3.1.1.5
   2-Acyl-sn-glycero-3-phosphoethanolamine (n-C18:1) + H2O → sn-Glycero-3-phosphoethanolamine + H+ + octadecenoate (n-C18:1)  (cytosol)
   Genes: SO3_RS06275

149. Lysophospholipase L2 (2-acylglycerophosphoglycerol, n-C12:0), EC 3.1.1.5
   2-Acyl-sn-glycero-3-phosphoglycerol (n-C12:0) + H2O → laurate + Glycerophosphoglycerol + H+  (cytosol)
   Genes: SO3_RS06275

150. Lysophospholipase L2 (2-acylglycerophosphoglycerol, n-C14:0), EC 3.1.1.5
   2-Acyl-sn-glycero-3-phosphoglycerol (n-C14:0) + H2O → Glycerophosphoglycerol + H+ + tetradecanoate (n-C14:0)  (cytosol)
   Genes: SO3_RS06275

151. Lysophospholipase L2 (2-acylglycerophosphoglycerol, n-C14:1), EC 3.1.1.5
   2-Acyl-sn-glycero-3-phosphoglycerol (n-C14:1) + H2O → Glycerophosphoglycerol + H+ + tetradecenoate (n-C14:1)  (cytosol)
   Genes: SO3_RS06275

152. Lysophospholipase L2 (2-acylglycerophosphoglycerol, n-C16:0), EC 3.1.1.5
   2-Acyl-sn-glycero-3-phosphoglycerol (n-C16:0) + H2O → Glycerophosphoglycerol + H+ + Hexadecanoate (n-C16:0)  (cytosol)
   Genes: SO3_RS06275

153. Lysophospholipase L2 (2-acylglycerophosphoglycerol, n-C16:1), EC 3.1.1.5
   2-Acyl-sn-glycero-3-phosphoglycerol (n-C16:1) + H2O → Glycerophosphoglycerol + H+ + Hexadecenoate (n-C16:1)  (cytosol)
   Genes: SO3_RS06275

154. Lysophospholipase L2 (2-acylglycerophosphoglycerol, n-C18:0), EC 3.1.1.5
   2-Acyl-sn-glycero-3-phosphoglycerol (n-C18:0) + H2O → Glycerophosphoglycerol + H+ + octadecanoate (n-C18:0)  (cytosol)
   Genes: SO3_RS06275

155. Lysophospholipase L2 (2-acylglycerophosphoglycerol, n-C18:1), EC 3.1.1.5
   2-Acyl-sn-glycero-3-phosphoglycerol (n-C18:1) + H2O → Glycerophosphoglycerol + H+ + octadecenoate (n-C18:1)  (cytosol)
   Genes: SO3_RS06275

Genes: SO3_RS19765, SO3_RS18865, SO3_RS04095, SO3_RS14140, SO3_RS09375, SO3_RS17715, SO3_RS18110, SO3_RS04765, SO3_RS14295, SO3_RS12050, SO3_RS14795, SO3_RS15640, SO3_RS04900, SO3_RS10610, SO3_RS12945, SO3_RS15645, SO3_RS15530, SO3_RS16795, SO3_RS10080, SO3_RS06275, SO3_RS04925